717960.3 (emmamglass/Bacterial_Pathogens_GENRE_Database): Inositol phosphate metabolism
Organism: Faecalitalea cylindroides T2-87
3 reactions and 1 gene.
The model file names no subsystems; reactions are grouped by the subsystem or pathway that their identifiers have in BiGG, VMH, KEGG or MetaCyc, so a group may be only a fragment of its pathway.
Identifiers like mlt:VC82_2632 are KEGG genes, often of other species, which seem to stand in for this genome's matching genes.

1. scyllo-inositol:NADP+ oxidoreductase (rxn16801_c), EC 1.1.1.-, 1.1.1.371
   scyllo-Inositol + NADP <=> 2-Inosose + NADPH + H+  (cytosol)
   Genes: mlt:VC82_2632

2. CDPdiacylglycerol:myo-inositol 3-phosphatidyltransferase (rxn06046_c), EC 2.7.8.11
   L-Inositol + CDP-diacylglycerol <=> 1-Phosphatidyl-myo-inositol + CMP + H+  (cytosol)

3. 1-Phosphatidyl-D-myo-inositol inositolphosphohydrolase (rxn06362_c), EC 3.1.4.3, 4.6.1.13
   1-Phosphatidyl-myo-inositol + H2O <=> Inositol 1-phosphate + H+ + 1,2-Diacyl-sn-glycerol  (cytosol)